Transport, extracellular in Bacillus cereus HuB4 4 (part 2 of 2)
Subsystem of AGORA2 Bacillus cereus HuB4 4, a genome-scale metabolic model of Bacillus cereus HuB4 4, version 2.01. It holds 191 reactions and 241 genes.

94. Transport of Glycylleucine by the Apical Pept1 Amino Acid Transporters
   Glycylleucine [extracellular space] + H+ [extracellular space] -> Glycylleucine [cytosol] + H+ [cytosol]
   Genes: (IGM_RS00560 or IGM_RS04705 or IGM_RS06360 or IGM_RS00725) or (IGM_RS04695 or IGM_RS04195 or IGM_RS00550 or IGM_RS12915 or IGM_RS33085 or IGM_RS06350) or (IGM_RS00720 or IGM_RS06355 or IGM_RS04700 or IGM_RS00555) or (IGM_RS10285 or IGM_RS06370 or IGM_RS00585 or IGM_RS00565 or IGM_RS16165 or IGM_RS04685 or IGM_RS11600 or IGM_RS19565 or IGM_RS16000 or IGM_RS19580 or IGM_RS31975 or IGM_RS06340 or IGM_RS00580)
   MetaNetX MNXR100350

95. Glycyl-L-methionine transport via ABC system
   ATP [cytosol] + Glycyl-L-methionine [extracellular space] + H2O [cytosol] -> ADP [cytosol] + Glycyl-L-methionine [cytosol] + H+ [cytosol] + phosphate [cytosol]
   Genes: (IGM_RS06360 or IGM_RS00725 or IGM_RS04705 or IGM_RS00560) or (IGM_RS04695 or IGM_RS04195 or IGM_RS00550 or IGM_RS12915 or IGM_RS06350 or IGM_RS33085) or (IGM_RS00720 or IGM_RS06355 or IGM_RS00555 or IGM_RS04700) or (IGM_RS19580 or IGM_RS16000 or IGM_RS31975 or IGM_RS06340 or IGM_RS00580 or IGM_RS10285 or IGM_RS06370 or IGM_RS00585 or IGM_RS16165 or IGM_RS00565 or IGM_RS11600 or IGM_RS04685 or IGM_RS19565)
   MetaNetX MNXR66730

96. Glycyl-L-phenylalanine transport via ABC system
   ATP [cytosol] + Glycylphenylalanine [extracellular space] + H2O [cytosol] -> ADP [cytosol] + Glycylphenylalanine [cytosol] + H+ [cytosol] + phosphate [cytosol]
   Genes: (IGM_RS04705 or IGM_RS00560 or IGM_RS06360 or IGM_RS00725) or (IGM_RS04195 or IGM_RS04695 or IGM_RS12915 or IGM_RS06350 or IGM_RS33085 or IGM_RS00550) or (IGM_RS06355 or IGM_RS00720 or IGM_RS00555 or IGM_RS04700) or (IGM_RS06370 or IGM_RS10285 or IGM_RS00585 or IGM_RS04685 or IGM_RS11600 or IGM_RS16165 or IGM_RS00565 or IGM_RS19565 or IGM_RS31975 or IGM_RS16000 or IGM_RS19580 or IGM_RS06340 or IGM_RS00580)
   MetaNetX MNXR29610

97. Glycyl-L-proline transport via ABC system
   ATP [cytosol] + Glycylproline [extracellular space] + H2O [cytosol] -> ADP [cytosol] + Glycylproline [cytosol] + H+ [cytosol] + phosphate [cytosol]
   Genes: (IGM_RS00725 or IGM_RS06360 or IGM_RS04705 or IGM_RS00560) or (IGM_RS00550 or IGM_RS12915 or IGM_RS33085 or IGM_RS06350 or IGM_RS04695 or IGM_RS04195) or (IGM_RS00720 or IGM_RS06355 or IGM_RS04700 or IGM_RS00555) or (IGM_RS10285 or IGM_RS06370 or IGM_RS00585 or IGM_RS16165 or IGM_RS00565 or IGM_RS04685 or IGM_RS11600 or IGM_RS19565 or IGM_RS19580 or IGM_RS16000 or IGM_RS31975 or IGM_RS06340 or IGM_RS00580)
   MetaNetX MNXR27780

98. Glycyl-L-tyrosine transport via ABC system
   ATP [cytosol] + Glycyl-L-tyrosine [extracellular space] + H2O [cytosol] -> ADP [cytosol] + Glycyl-L-tyrosine [cytosol] + H+ [cytosol] + phosphate [cytosol]
   Genes: (IGM_RS00560 or IGM_RS04705 or IGM_RS00725 or IGM_RS06360) or (IGM_RS12915 or IGM_RS33085 or IGM_RS06350 or IGM_RS00550 or IGM_RS04195 or IGM_RS04695) or (IGM_RS06355 or IGM_RS00720 or IGM_RS04700 or IGM_RS00555) or (IGM_RS00565 or IGM_RS16165 or IGM_RS04685 or IGM_RS11600 or IGM_RS19565 or IGM_RS10285 or IGM_RS06370 or IGM_RS00585 or IGM_RS00580 or IGM_RS16000 or IGM_RS19580 or IGM_RS31975 or IGM_RS06340)
   MetaNetX MNXR29611

99. Glycine Reversible Transport via Proton Symport
   Glycine [extracellular space] + H+ [extracellular space] <-> Glycine [cytosol] + H+ [cytosol]
   Genes: 1053211.3.638_7.peg
   MetaNetX MNXR100368

100. H2O Transport via Diffusion
   H2O [extracellular space] <-> H2O [cytosol]
   MetaNetX MNXR98641

101. h2s transport (diffusion)
   Hydrogen sulfide [extracellular space] <-> Hydrogen sulfide [cytosol]
   MetaNetX MNXR31666

102. Heme transport via ABC system, EC 3.6.3.41
   ATP [cytosol] + H2O [cytosol] + Protoheme [extracellular space] -> ADP [cytosol] + H+ [cytosol] + Protoheme [cytosol] + phosphate [cytosol]
   MetaNetX MNXR76153

103. hexanesulfonate transport via ABC system
   ATP [cytosol] + H2O [cytosol] + hexanesulfonate [extracellular space] -> ADP [cytosol] + H+ [cytosol] + hexanesulfonate [cytosol] + phosphate [cytosol]
   Genes: IGM_RS16335 and IGM_RS16345 and IGM_RS16340
   MetaNetX MNXR79916

104. Mercury (Hg+2) ABC transporter
   ATP [cytosol] + H2O [cytosol] + Hg2+ [cytosol] -> ADP [cytosol] + H+ [cytosol] + Hg2+ [extracellular space] + phosphate [cytosol]
   Genes: IGM_RS01960 or IGM_RS20255
   MetaNetX MNXR2956

105. L-histidine reversible transport via proton symport
   H+ [extracellular space] + L-histidine [extracellular space] <-> H+ [cytosol] + L-histidine [cytosol]
   MetaNetX MNXR2972

106. Hypoxanthine Transport
   Hypoxanthine [extracellular space] <-> Hypoxanthine [cytosol]
   Genes: IGM_RS03975 or IGM_RS03305
   MetaNetX MNXR100749

107. L-isoleucine transport via ABC system
   ATP [cytosol] + H2O [cytosol] + L-isoleucine [extracellular space] -> ADP [cytosol] + H+ [cytosol] + L-isoleucine [cytosol] + phosphate [cytosol]
   Genes: 1053211.3.2236_22.peg or 1053211.3.2237_25.peg or 1053211.3.2238_24.peg or 1053211.3.2239_23.peg or 1053211.3.2240_26.peg
   MetaNetX MNXR3094

108. L-isoleucine reversible transport via proton symport
   H+ [extracellular space] + L-isoleucine [extracellular space] <-> H+ [cytosol] + L-isoleucine [cytosol]
   Genes: IGM_RS03285 or IGM_RS07655 or IGM_RS24740 or IGM_RS10995 or IGM_RS04200 or IGM_RS11715
   MetaNetX MNXR3095

109. Transport of L-Isoleucine  via Sodium Symport
   L-isoleucine [extracellular space] + Sodium [extracellular space] -> L-isoleucine [cytosol] + Sodium [cytosol]
   Genes: 1053211.3.1507_27.peg or 1053211.3.2213_27.peg or 1053211.3.2358_27.peg or 1053211.3.5036_27.peg or 1053211.3.635_27.peg or 1053211.3.791_27.peg
   MetaNetX MNXR100823

110. Indole-3-pyruvate decarboxylase, EC 4.1.1.43, 4.1.1.74
   H+ + Indolepyruvate <-> CO2 + indol-3-ylacetaldehyde  (cytosol)
   Genes: IGM_RS13950
   MetaNetX MNXR3106

111. isethionate transport via ABC system
   ATP [cytosol] + H2O [cytosol] + Isethionic acid [extracellular space] -> ADP [cytosol] + H+ [cytosol] + Isethionic acid [cytosol] + phosphate [cytosol]
   Genes: IGM_RS16345 and IGM_RS16340 and IGM_RS16335
   MetaNetX MNXR3136

112. Isoniazid permease
   Isoniazid [extracellular space] <-> Isoniazid [cytosol]

113. L-cysteate transport via ABC system
   L-cysteate(1-) [extracellular space] + ATP [cytosol] + H2O [cytosol] -> L-cysteate(1-) [cytosol] + ADP [cytosol] + H+ [cytosol] + phosphate [cytosol]
   Genes: IGM_RS16345 and IGM_RS16340 and IGM_RS16335
   MetaNetX MNXR27800

114. L-leucine transport via ABC system
   ATP [cytosol] + H2O [cytosol] + L-leucine [extracellular space] -> ADP [cytosol] + H+ [cytosol] + L-leucine [cytosol] + phosphate [cytosol]
   Genes: 1053211.3.2236_22.peg or 1053211.3.2237_25.peg or 1053211.3.2238_24.peg or 1053211.3.2239_23.peg or 1053211.3.2240_26.peg
   MetaNetX MNXR3222

115. L-leucine reversible transport via proton symport
   H+ [extracellular space] + L-leucine [extracellular space] <-> H+ [cytosol] + L-leucine [cytosol]
   Genes: IGM_RS04200 or IGM_RS11715 or IGM_RS07655 or IGM_RS24740 or IGM_RS03285 or IGM_RS10995
   MetaNetX MNXR3223

116. Transport of L-Leucine via Sodium Symport
   L-leucine [extracellular space] + Sodium [extracellular space] -> L-leucine [cytosol] + Sodium [cytosol]
   Genes: 1053211.3.1507_27.peg or 1053211.3.2213_27.peg or 1053211.3.2358_27.peg or 1053211.3.5036_27.peg or 1053211.3.635_27.peg or 1053211.3.791_27.peg
   MetaNetX MNXR101056

117. L-lysine transport out via proton antiport (cytoplasm to extracellular)
   H+ [extracellular space] + L-lysine [cytosol] -> H+ [cytosol] + L-lysine [extracellular space]
   Genes: IGM_RS08465 or IGM_RS11405 or IGM_RS13665

118. L-Lactate Reversible Transport via Proton Symport
   H+ [extracellular space] + L-lactate [extracellular space] <-> H+ [cytosol] + L-lactate [cytosol]
   Genes: IGM_RS02905 or IGM_RS29190 or WP_000109120.1 or IGM_RS06660 or WP_001099345.1
   MetaNetX MNXR101277

119. maltohexaose transport via ABC system
   ATP [cytosol] + H2O [cytosol] + Maltohexaose [extracellular space] -> ADP [cytosol] + H+ [cytosol] + Maltohexaose [cytosol] + phosphate [cytosol]
   Genes: IGM_RS22120 or IGM_RS22115 or IGM_RS22140 or IGM_RS22125
   MetaNetX MNXR55687

120. Maltotriose transport via ABC system, EC 3.6.3
   ATP [cytosol] + H2O [cytosol] + maltotriose [extracellular space] -> ADP [cytosol] + H+ [cytosol] + maltotriose [cytosol] + phosphate [cytosol]
   Genes: IGM_RS22125 and IGM_RS22115 and IGM_RS22120 and IGM_RS22140
   MetaNetX MNXR55689

121. maltose transport via ABC system, EC 3.6.3.19
   ATP [cytosol] + H2O [cytosol] + Maltose [extracellular space] -> ADP [cytosol] + H+ [cytosol] + Maltose [cytosol] + phosphate [cytosol]
   Genes: IGM_RS22140 or (IGM_RS22125 and IGM_RS22115 and IGM_RS22120)
   MetaNetX MNXR3403

122. maltose transport via PEP:Pyr PTS
   Maltose [extracellular space] + Phosphoenolpyruvate [cytosol] -> Maltose 6-phosphate [cytosol] + Pyruvate [cytosol]
   Genes: IGM_RS22305 and unknown gene and IGM_RS01765 and IGM_RS01765
   MetaNetX MNXR3404

123. D-mannose transport via PEP:Pyr PTS
   D-Mannose [extracellular space] + Phosphoenolpyruvate [cytosol] -> D-Mannose 6-phosphate [cytosol] + Pyruvate [cytosol]
   Genes: IGM_RS22305 and unknown genes
   MetaNetX MNXR3429

124. Methanol Diffusion
   methanol [extracellular space] <-> methanol [cytosol]
   MetaNetX MNXR101464

125. L-methionyl-L-alanine transport via ABC system
   ATP [cytosol] + H2O [cytosol] + L-methionyl-L-alanine [extracellular space] -> ADP [cytosol] + H+ [cytosol] + L-methionyl-L-alanine [cytosol] + phosphate [cytosol]
   Genes: (IGM_RS06360 or IGM_RS00725 or IGM_RS04705 or IGM_RS00560) or (IGM_RS04695 or IGM_RS04195 or IGM_RS00550 or IGM_RS33085 or IGM_RS12915 or IGM_RS06350) or (IGM_RS00720 or IGM_RS06355 or IGM_RS04700 or IGM_RS00555) or (IGM_RS19580 or IGM_RS16000 or IGM_RS31975 or IGM_RS06340 or IGM_RS00580 or IGM_RS10285 or IGM_RS06370 or IGM_RS00585 or IGM_RS16165 or IGM_RS00565 or IGM_RS11600 or IGM_RS04685 or IGM_RS19565)
   MetaNetX MNXR79907

126. D-methionine transport via ABC system
   ATP [cytosol] + H2O [cytosol] + D-Methionine [extracellular space] -> ADP [cytosol] + H+ [cytosol] + D-Methionine [cytosol] + phosphate [cytosol]
   Genes: (IGM_RS00485 or IGM_RS27595 or IGM_RS01140) and unknown gene and (WP_000721588.1 or IGM_RS27590 or IGM_RS27585 or WP_001226751.1 or WP_000735090.1 or IGM_RS01145 or IGM_RS00495)
   MetaNetX MNXR3489

127. L-methionine S-oxide transport via ABC system
   ATP [cytosol] + H2O [cytosol] + L-Methionine Sulfoxide [extracellular space] -> ADP [cytosol] + H+ [cytosol] + L-Methionine Sulfoxide [cytosol] + phosphate [cytosol]
   Genes: (WP_000735090.1 or IGM_RS01145 or IGM_RS00495 or WP_000721588.1 or IGM_RS27590 or IGM_RS27585 or WP_001226751.1) and unknown gene and (IGM_RS27595 or IGM_RS00485 or IGM_RS01140)
   MetaNetX MNXR3496

128. L-methionine R-oxide transport via ABC system
   ATP [cytosol] + H2O [cytosol] + L-methionine-R-sulfoxide [extracellular space] -> ADP [cytosol] + H+ [cytosol] + L-methionine-R-sulfoxide [cytosol] + phosphate [cytosol]
   Genes: (IGM_RS01140 or IGM_RS27595 or IGM_RS00485) and unknown gene and (IGM_RS27585 or WP_001226751.1 or IGM_RS27590 or WP_000721588.1 or IGM_RS00495 or IGM_RS01145 or WP_000735090.1)
   MetaNetX MNXR27805

129. L-methionine transport via ABC system
   ATP [cytosol] + H2O [cytosol] + L-methionine [extracellular space] -> ADP [cytosol] + H+ [cytosol] + L-methionine [cytosol] + phosphate [cytosol]
   Genes: 1053211.3.205_23.peg or 1053211.3.207_25.peg or 1053211.3.3012_26.peg or 1053211.3.3013_27.peg or 1053211.3.3014_28.peg or 1053211.3.5595_25.peg or 1053211.3.5596_25.peg or 1053211.3.5597_24.peg or 1053211.3.5598_23.peg or 1053211.3.84_24.peg or 1053211.3.85_23.peg or 1053211.3.86_25.peg
   MetaNetX MNXR3503

130. L-methionine reversible transport via proton symport
   H+ [extracellular space] + L-methionine [extracellular space] <-> H+ [cytosol] + L-methionine [cytosol]
   Genes: 1053211.3.1500.peg

131. Menaquinone Secretion/ Uptake (Menaquinone 8)
   Menaquinone 8 [cytosol] <-> Menaquinone 8 [extracellular space]

132. mannitol transport via PEP:Pyr PTS
   D-Mannitol [extracellular space] + Phosphoenolpyruvate [cytosol] -> D-Mannitol 1-phosphate [cytosol] + Pyruvate [cytosol]
   Genes: unknown genes and IGM_RS22305
   MetaNetX MNXR38088

133. manganese transport via ABC system, EC 3.6.3.35
   ATP [cytosol] + H2O [cytosol] + Mn2+ [extracellular space] -> ADP [cytosol] + H+ [cytosol] + Mn2+ [cytosol] + phosphate [cytosol]
   Genes: unknown gene and IGM_RS17555 and IGM_RS17560 and IGM_RS17550
   MetaNetX MNXR19986

134. manganese transport in via proton symport
   H+ [extracellular space] + Mn2+ [extracellular space] -> H+ [cytosol] + Mn2+ [cytosol]
   Genes: IGM_RS10295
   MetaNetX MNXR69476

135. molybdate transport via ABC system, EC 3.6.3.29
   ATP [cytosol] + H2O [cytosol] + Molybdate [extracellular space] -> ADP [cytosol] + H+ [cytosol] + Molybdate [cytosol] + phosphate [cytosol]
   Genes: IGM_RS00620
   MetaNetX MNXR3623

136. MOPS transport via ABC system
   ATP [cytosol] + H2O [cytosol] + 3-(n-Morpholino)Propanesulfonic Acid [extracellular space] -> ADP [cytosol] + H+ [cytosol] + 3-(n-Morpholino)Propanesulfonic Acid [cytosol] + phosphate [cytosol]
   Genes: IGM_RS16340 and IGM_RS16345 and IGM_RS16335
   MetaNetX MNXR79918

137. Menaquinone 7 secretion
   Menaquinone 7 [cytosol] -> Menaquinone 7 [extracellular space]

138. methanesulfonate transport via ABC system (periplasm)
   ATP [cytosol] + H2O [cytosol] + methanesulfonate [extracellular space] -> ADP [cytosol] + H+ [cytosol] + methanesulfonate [cytosol] + phosphate [cytosol]
   Genes: IGM_RS16345 and IGM_RS16340 and IGM_RS16335
   MetaNetX MNXR3635

139. Uptake of Nicotinic Acid
   Nicotinate [extracellular space] -> Nicotinate [cytosol]
   Genes: 1053211.3.6099.peg
   MetaNetX MNXR3743

140. Sodium Proton Antiporter (H:Na Is 1:1)
   H+ [extracellular space] + Sodium [cytosol] <-> H+ [cytosol] + Sodium [extracellular space]
   Genes: (IGM_RS25790 or IGM_RS04280 or IGM_RS27885) or IGM_RS03330 or (IGM_RS03330 and (WP_000711513.1 or WP_000843986.1 or WP_000253730.1 or IGM_RS01570))
   MetaNetX MNXR101803

141. Transport of Ammonium ion, EC 3.2.1.18
   Ammonium [extracellular space] <-> Ammonium [cytosol]
   MetaNetX MNXR82602

142. NMN permease
   NMN [extracellular space] -> NMN [cytosol]
   Genes: 1053211.3.108_8.peg
   MetaNetX MNXR3830

143. nitrate transport in via proton symport
   H+ [extracellular space] + Nitrate [extracellular space] -> H+ [cytosol] + Nitrate [cytosol]
   Genes: IGM_RS12430
   MetaNetX MNXR3846

144. nitrate transport in via nitrite antiport
   Nitrite [cytosol] + Nitrate [extracellular space] -> Nitrite [extracellular space] + Nitrate [cytosol]
   Genes: 1053211.3.2508_9.peg

145. O2 transport in via diffusion
   O2 [extracellular space] -> O2 [cytosol]

146. Orotate Transporter
   H+ [extracellular space] + Orotate [extracellular space] -> H+ [cytosol] + Orotate [cytosol]

147. Oxalate secretion by diffusion
   oxalate(2-) [cytosol] -> oxalate(2-) [extracellular space]

148. Lead (Pb+2) ABC transporter
   ATP [cytosol] + H2O [cytosol] + Lead [cytosol] -> ADP [cytosol] + H+ [cytosol] + Lead [extracellular space] + phosphate [cytosol]
   Genes: IGM_RS20255 or IGM_RS01960
   MetaNetX MNXR94339

149. pimelate transport via diffusion, reversible
   Pimelate [extracellular space] <-> Pimelate [cytosol]

150. phosphate transport via ABC system, EC 3.6.3.27
   ATP [cytosol] + H2O [cytosol] + phosphate [extracellular space] -> ADP [cytosol] + H+ [cytosol] + 2 phosphate [cytosol]
   Genes: (IGM_RS23395 or IGM_RS03420) and (IGM_RS03415 or IGM_RS23400) and IGM_RS23390 and (IGM_RS03410 or IGM_RS23405)
   MetaNetX MNXR4293

151. PIt6b irreversible
   H+ [extracellular space] + phosphate [extracellular space] -> H+ [cytosol] + phosphate [cytosol]
   Genes: IGM_RS07710

152. PIt7ir
   3 Sodium [extracellular space] + phosphate [extracellular space] -> 3 Sodium [cytosol] + phosphate [cytosol]
   Genes: WP_016097779.1 or IGM_RS04115

153. Pantothenate sodium symporter
   Sodium [extracellular space] + (R)-Pantothenate [extracellular space] -> Sodium [cytosol] + (R)-Pantothenate [cytosol]
   Genes: 1053211.3.1299_1.peg or 1053211.3.3945_1.peg
   MetaNetX MNXR103054

154. Diphosphate export via proton symport
   H+ [cytosol] + Diphosphate [cytosol] -> H+ [extracellular space] + Diphosphate [extracellular space]
   Genes: IGM_RS07710
   MetaNetX MNXR29077

155. Transport of Proline via Pat4
   L-proline [extracellular space] <-> L-proline [cytosol]
   Genes: IGM_RS16770
   MetaNetX MNXR4457

156. L proline transport in via proton symport
   H+ [extracellular space] + L-proline [extracellular space] -> H+ [cytosol] + L-proline [cytosol]
   Genes: IGM_RS16770

157. Na+/Proline-L Symporter
   Sodium [extracellular space] + L-proline [extracellular space] -> Sodium [cytosol] + L-proline [cytosol]
   Genes: IGM_RS06610
   MetaNetX MNXR103197

158. Putrescine-ABC transport, EC 3.6.3.31
   ATP [cytosol] + H2O [cytosol] + Putrescine [extracellular space] -> ADP [cytosol] + H+ [cytosol] + phosphate [cytosol] + Putrescine [cytosol]
   Genes: IGM_RS06845 and (IGM_RS06840 or IGM_RS29270) and unknown genes and IGM_RS06855 and IGM_RS06850
   MetaNetX MNXR29076

159. riboflavin transport in via proton symport reversible
   H+ [extracellular space] + Riboflavin [extracellular space] <-> H+ [cytosol] + Riboflavin [cytosol]
   Genes: IGM_RS07850
   MetaNetX MNXR4624

160. salicin transport via PEP:Pyr PTS
   Phosphoenolpyruvate [cytosol] + Salicin [extracellular space] -> Pyruvate [cytosol] + Salicin 6-phosphate [cytosol]
   Genes: unknown genes and IGM_RS22305 and unknown genes
   MetaNetX MNXR55898

161. D sorbitol transport via PEPPyr PTS
   Phosphoenolpyruvate [cytosol] + D-glucitol [extracellular space] -> Pyruvate [cytosol] + D-Sorbitol 6-phosphate [cytosol]
   Genes: unknown genes and IGM_RS22305 and unknown gene
   MetaNetX MNXR4785

162. sulfate transport in via proton symport
   H+ [extracellular space] + sulfate [extracellular space] <-> H+ [cytosol] + sulfate [cytosol]
   Genes: IGM_RS04610 or IGM_RS03110
   MetaNetX MNXR4870

163. spermidine transport via ABC system, EC 3.6.3.31
   ATP [cytosol] + H2O [cytosol] + Spermidine [extracellular space] -> ADP [cytosol] + H+ [cytosol] + phosphate [cytosol] + Spermidine [cytosol]
   Genes: IGM_RS06845 and (IGM_RS29270 or IGM_RS06840) and unknown genes and IGM_RS06850 and IGM_RS06855
   MetaNetX MNXR29075

164. succinate transport via proton symport
   H+ [extracellular space] + Succinate [extracellular space] <-> H+ [cytosol] + Succinate [cytosol]
   MetaNetX MNXR4949

165. sucrose transport via PEP:Pyr PTS, EC 2.7.1.69
   Phosphoenolpyruvate [cytosol] + Sucrose [extracellular space] -> Pyruvate [cytosol] + Sucrose 6-phosphate [cytosol]
   Genes: unknown genes and IGM_RS22305 and unknown gene
   MetaNetX MNXR4963

166. sulfoacetate transport via ABC system
   ATP [cytosol] + H2O [cytosol] + sulfoacetate [extracellular space] -> ADP [cytosol] + H+ [cytosol] + phosphate [cytosol] + sulfoacetate [cytosol]
   Genes: IGM_RS16335 and IGM_RS16345 and IGM_RS16340
   MetaNetX MNXR4964

167. taurine transport via ABC system, EC 3.6.3.36
   ATP [cytosol] + H2O [cytosol] + Taurine [extracellular space] -> ADP [cytosol] + H+ [cytosol] + phosphate [cytosol] + Taurine [cytosol]
   Genes: IGM_RS16345 and IGM_RS16340 and IGM_RS16335
   MetaNetX MNXR4988

168. thiamine transport via ABC system
   ATP [cytosol] + H2O [cytosol] + Thiamin [extracellular space] -> ADP [cytosol] + H+ [cytosol] + phosphate [cytosol] + Thiamin [cytosol]
   Genes: 1053211.3.345_24.peg or 1053211.3.346_23.peg or 1053211.3.347_25.peg or 1053211.3.5293_25.peg or 1053211.3.671_25.peg or 1053211.3.672_24.peg or 1053211.3.673_23.peg
   MetaNetX MNXR5051

169. L-threonine reversible transport via proton symport
   H+ [extracellular space] + L-threonine [extracellular space] <-> H+ [cytosol] + L-threonine [cytosol]
   MetaNetX MNXR5067

170. trehalose transport via PEP:Pyr PTS, EC 2.7.1.69
   Phosphoenolpyruvate [cytosol] + Trehalose [extracellular space] -> Pyruvate [cytosol] + alpha,alpha-Trehalose 6-phosphate [cytosol]
   Genes: IGM_RS22305 and IGM_RS03000 and IGM_RS03000 and unknown gene
   MetaNetX MNXR5126

171. uracil transport in via proton symport
   H+ [extracellular space] + uracil [extracellular space] -> H+ [cytosol] + uracil [cytosol]
   Genes: IGM_RS21450 or WP_016098906.1

172. L-valine transport via ABC system
   ATP [cytosol] + H2O [cytosol] + L-valine [extracellular space] -> ADP [cytosol] + H+ [cytosol] + phosphate [cytosol] + L-valine [cytosol]
   Genes: 1053211.3.2236_22.peg or 1053211.3.2237_25.peg or 1053211.3.2238_24.peg or 1053211.3.2239_23.peg or 1053211.3.2240_26.peg
   MetaNetX MNXR5322

173. L-valine reversible transport via proton symport
   H+ [extracellular space] + L-valine [extracellular space] <-> H+ [cytosol] + L-valine [cytosol]
   Genes: IGM_RS24740 or IGM_RS07655 or IGM_RS03285 or IGM_RS10995 or IGM_RS04200 or IGM_RS11715
   MetaNetX MNXR5323

174. L-Valine Transport in via Sodium Symport
   Sodium [extracellular space] + L-valine [extracellular space] -> Sodium [cytosol] + L-valine [cytosol]
   Genes: 1053211.3.1507_27.peg or 1053211.3.2213_27.peg or 1053211.3.2358_27.peg or 1053211.3.5036_27.peg or 1053211.3.635_27.peg or 1053211.3.791_27.peg
   MetaNetX MNXR105189

175. xanthine transport in via proton symport
   H+ [extracellular space] + Xanthine [extracellular space] -> H+ [cytosol] + Xanthine [cytosol]
   Genes: 1053211.3.1635.peg or 1053211.3.5701.peg or 1053211.3.6075.peg

176. Major Facilitator (Mfs) Tcdb:2.A.18.6.3
   L-glutamate [extracellular space] + Sodium [extracellular space] -> L-glutamate [cytosol] + Sodium [cytosol]
   Genes: IGM_RS07400 or IGM_RS29135

177. Major Facilitator(MFS) TCDB:2.A.1.14.6
   Chloride [extracellular space] <-> Chloride [cytosol]
   MetaNetX MNXR1218

178. Major Facilitator (Mfs) Tcdb:2.A.18.8.1
   H+ [extracellular space] + L-serine [extracellular space] -> H+ [cytosol] + L-serine [cytosol]
   Genes: IGM_RS03300 or (IGM_RS18545 or IGM_RS14315)

179. Major Facilitator (Mfs) Tcdb:2.A.1.44.1
   L-serine [extracellular space] <-> L-serine [cytosol]
   Genes: 1053211.3.2889_11.peg or 1053211.3.3767_12.peg
   MetaNetX MNXR104354

180. 7-Aminoclonazepam transport, reversible, hypothetical reaction
   7-Aminoclonazepam [extracellular space] <-> 7-Aminoclonazepam [cytosol]

181. 7-Amino Nitrozepam transport, reversible, hypothetical reaction
   7-Amino Nitrozepam [extracellular space] <-> 7-Amino Nitrozepam [cytosol]

182. Chloramphenicol transport, reversible, hypothetical reaction
   Chloramphenicol [extracellular space] <-> Chloramphenicol [cytosol]

183. Clonazepam transport, reversible, hypothetical reaction
   Clonazepam [extracellular space] <-> Clonazepam [cytosol]

184. Nitrosochloramphenicol transport, reversible, hypothetical reaction
   Nitrosochloramphenicol [extracellular space] <-> Nitrosochloramphenicol [cytosol]

185. Nitrazepam transport, reversible, hypothetical reaction
   Nitrazepam, Benzalin, Neozepam [extracellular space] <-> Nitrazepam, Benzalin, Neozepam [cytosol]

186. Copper transport via ABC system, EC 3.6.3.4
   ATP [cytosol] + Cu2+ [extracellular space] + H2O [cytosol] -> ADP [cytosol] + Cu2+ [cytosol] + H+ [cytosol] + phosphate [cytosol]
   Genes: IGM_RS01960 or IGM_RS20255
   MetaNetX MNXR19990

187. Copper export via ATPase, EC 3.6.3, 3.6.3.4
   ATP [cytosol] + Cu2+ [cytosol] + H2O [cytosol] -> ADP [cytosol] + Cu2+ [extracellular space] + H+ [cytosol] + phosphate [cytosol]
   Genes: IGM_RS20255 or IGM_RS01960
   MetaNetX MNXR19990

188. magnesium transport via ABC system, EC 3.6.3.2
   ATP [cytosol] + H2O [cytosol] + magnesium [extracellular space] -> ADP [cytosol] + H+ [cytosol] + magnesium [cytosol] + phosphate [cytosol]
   MetaNetX MNXR3513

189. magnesium transport in/out via permease (no H+)
   magnesium [cytosol] <-> magnesium [extracellular space]
   Genes: (WP_000734827.1 or WP_000964950.1 or WP_000932389.1 or WP_016098077.1) or (IGM_RS17470 or WP_002026281.1 or IGM_RS11645 or IGM_RS22495)
   MetaNetX MNXR3516

190. D-ribose transport out via ABC system
   ATP [cytosol] + H2O [cytosol] + D-ribose [cytosol] -> ADP [cytosol] + H+ [cytosol] + phosphate [cytosol] + D-ribose [extracellular space]
   Genes: IGM_RS03160 and IGM_RS03155 and IGM_RS03165 and IGM_RS03150
   MetaNetX MNXR69860

191. D-ribose transport via ABC system, EC 3.6.3.17
   ATP [cytosol] + H2O [cytosol] + D-ribose [extracellular space] -> ADP [cytosol] + H+ [cytosol] + phosphate [cytosol] + D-ribose [cytosol]
   Genes: IGM_RS03165 and IGM_RS03150 and IGM_RS03160 and IGM_RS03155
   MetaNetX MNXR69860